Arginine and Proline Metabolism in an organism or community that the file does not name
Subsystem of iEco1345_Sakai (cslavenc/allofbiologyateth), a genome-scale metabolic model of an organism or community that the file does not name. It holds 44 reactions and 43 genes.

reaction | equation | compartment | EC | gene rule | PMID
r_ACODA: acetylornithine deacetylase | H2O + N2-Acetyl-L-ornithine => Ornithine + Acetate | cytosol | 3.5.1.16 | ECs4886 | -
r_OCBT: ornithine carbamoyltransferase | Ornithine + Carbamoyl phosphate <=> L-Citrulline + H+ + Phosphate | cytosol | 2.1.3.3 | ECs5231 | -
r_ARGSS: argininosuccinate synthase | L-Citrulline + L-Aspartate + ATP => H+ + Diphosphate + N(omega)-(L-Arginino)succinate + AMP | cytosol | 6.3.4.5 | ECs4052 | -
r_ARGSL: argininosuccinate lyase | N(omega)-(L-Arginino)succinate <=> Fumarate + L-Arginine | cytosol | 4.3.2.1 | ECs4889 | -
r_ARGDC: arginine decarboxylase | H+ + L-Arginine => Agmatine + CO2 | cytosol | 4.1.1.19 | ECs5099 | -
r_AGMT: agmatinase | Agmatine + H2O => Urea + Putrescine | cytosol | 3.5.3.11 | ECs3812 | -
r_PTRCTA: Putrescine Transaminase | 2-Oxoglutarate + Putrescine => L-Glutamate + 4-Aminobutanal | cytosol | 2.6.1.29 | ECs3955 | -
r_ABUTD: Aminobutyraldehyde dehydrogenase | NAD+ + H2O + 4-Aminobutanal => 2 H+ + NADH + 4-Aminobutanoate | cytosol | 1.2.1.19 | ECs4789 | -
r_ABTA: 4-aminobutyrate transaminase | 2-Oxoglutarate + 4-Aminobutanoate => L-Glutamate + Succinic semialdehyde | cytosol | 2.6.1.19 | (ECs3523) or (ECs1879) | -
r_ACGS: N-acetylglutamate synthase | L-Glutamate + Acetyl-CoA => N-Acetyl-L-glutamate + H+ + CoA | cytosol | 2.3.1.1 | ECs3675 | -
r_ACGK: acetylglutamate kinase | N-Acetyl-L-glutamate + ATP => N-Acetyl-L-glutamyl 5-phosphate + ADP | cytosol | 2.7.2.8 | ECs4888 | -
r_AGPR: N-acetyl-g-glutamyl-phosphate reductase | Phosphate + NADP+ + N-Acetyl-L-glutamate 5-semialdehyde <=> N-Acetyl-L-glutamyl 5-phosphate + H+ + NADPH | cytosol | 1.2.1.38 | ECs4887 | -
r_ACOTA: acetylornithine transaminase | 2-Oxoglutarate + N2-Acetyl-L-ornithine <=> L-Glutamate + N-Acetyl-L-glutamate 5-semialdehyde | cytosol | 2.6.1.11 | (ECs4210) or (ECs2454) | -
r_NACODA: N-acetylornithine deacetylase | H2O + N-Acetyl-L-glutamate 5-semialdehyde => Acetate + L-Glutamate 5-semialdehyde | cytosol | - | ECs4886 | -
r_G5SADS: L-glutamate 5-semialdehyde dehydratase (spontaneous) | L-Glutamate 5-semialdehyde => H+ + H2O + 1-Pyrroline-5-carboxylate | cytosol | - | none (spontaneous) | -
r_P5CD: 1-pyrroline-5-carboxylate dehydrogenase | NAD+ + 2 H2O + 1-Pyrroline-5-carboxylate => L-Glutamate + H+ + NADH | cytosol | 1.5.1.12 | ECs4705 | -
r_GLU5K: glutamate 5-kinase | L-Glutamate + ATP => ADP + L-Glutamate 5-phosphate | cytosol | 2.7.2.11 | ECs3692 | -
r_G5SD: glutamate-5-semialdehyde dehydrogenase | NADPH + H+ + L-Glutamate 5-phosphate => L-Glutamate 5-semialdehyde + NADP+ + Phosphate | cytosol | 1.2.1.41 | ECs3692 | -
r_UNK3: 2-keto-4-methylthiobutyrate transamination | L-Glutamate + 2-keto-4-methylthiobutyrate => 2-Oxoglutarate + L-Methionine | cytosol | - | NONE | -
r_SOTA: Succinylornithine transaminase | 2-Oxoglutarate + N2-Succinyl-L-ornithine => L-Glutamate + N2-Succinyl-L-glutamate 5-semialdehyde | cytosol | - | ECs4929 | -
r_SGSAD: Succinylglutamic semialdehyde dehydrogenase | H2O + NAD+ + N2-Succinyl-L-glutamate 5-semialdehyde => N2-Succinyl-L-glutamate + 2 H+ + NADH | cytosol | - | ECs4920 | -
r_SGDS: Succinylglutamate desuccinylase | N2-Succinyl-L-glutamate + H2O => L-Glutamate + Succinate | cytosol | - | ECs4916 | -
r_P5CR: pyrroline-5-carboxylate reductase | NADPH + 2 H+ + 1-Pyrroline-5-carboxylate => L-Proline + NADP+ | cytosol | 1.5.1.2 | ECs3699 | -
r_PROD2: Proline dehydrogenase | FAD + L-Proline => H+ + FADH2 + 1-Pyrroline-5-carboxylate | cytosol | 1.5.99.8 | ECs4708 | -
r_SSALX: succinate-semialdehyde dehydrogenase (NAD) | NAD+ + Succinic semialdehyde + H2O => 2 H+ + NADH + Succinate | cytosol | 1.2.1.24 | ECs4840 | -
r_SSALY: succinate-semialdehyde dehydrogenase (NADP) | H2O + Succinic semialdehyde + NADP+ => NADPH + 2 H+ + Succinate | cytosol | 1.2.1.16 | (ECs3522) or (ECs2132) | -
r_SPMS: spermidine synthase | S-Adenosylmethioninamine + Putrescine => H+ + Spermidine + 5-Methylthioadenosine | cytosol | 2.5.1.16 | ECs3549 | -
r_MTAN: methylthioadenosine nucleosidase | H2O + 5-Methylthioadenosine => Adenine + 5-Methylthio-D-ribose | cytosol | 3.2.2.16 | ECs3601 | -
r_MTRK: 5-methylthioribose kinase | ATP + 5-Methylthio-D-ribose => H+ + ADP + 5-Methylthio-5-deoxy-D-ribose 1-phosphate | cytosol | 2.7.1.100 | NONE | -
r_MTRI: 5-methylthioribose-1-phosphate isomerase | 5-Methylthio-5-deoxy-D-ribose 1-phosphate <=> 5-Methylthio-5-deoxy-D-ribulose 1-phosphate | cytosol | 5.3.1.23 | NONE | -
r_MDRPD: 5-Methylthio-5-deoxy-D-ribulose 1-phosphate dehydratase | 5-Methylthio-5-deoxy-D-ribulose 1-phosphate => 2,3-diketo-5-methylthio-1-phosphopentane + H2O | cytosol | - | NONE | -
r_DKMPPD: 2,3-diketo-5-methylthio-1-phosphopentane degradation reaction | H2O + 2,3-diketo-5-methylthio-1-phosphopentane + O2 => 2 H+ + Phosphate + 2-keto-4-methylthiobutyrate + Formate | cytosol | - | NONE | -
r_DKMPPD3: 2,3-diketo-5-methylthio-1-phosphopentane degradation reaction | 2 NAD+ + 2,3-diketo-5-methylthio-1-phosphopentane + 3 H2O => 4 H+ + 2 NADH + 2-keto-4-methylthiobutyrate + Phosphate + Formate | cytosol | - | NONE | -
r_GSPMDS: Glutathionylspermidine synthetase | Reduced glutathione + Spermidine + ATP => Phosphate + Glutathionylspermidine + H+ + ADP | cytosol | 6.3.1.8 | (ECs3873) or (ECs3887) | -
r_GSPMDA: Glutathionylspermidine amidase | H2O + Glutathionylspermidine => Reduced glutathione + Spermidine | cytosol | 3.5.1.78 | ECs3873 | -
r_SPMDAT1: Spermidine acetyltransferase | Acetyl-CoA + Spermidine => H+ + CoA + N1-Acetylspermidine | cytosol | 2.3.1.57 | ECs4843 | -
r_SPMDAT2: Spermidine acetyltransferase (N8) | Acetyl-CoA + Spermidine => H+ + N8-Acetylspermidine + CoA | cytosol | 2.3.1.57 | ECs4843 | -
r_AST: Arginine succinyltransferase | Succinyl-CoA + L-Arginine => N2-Succinyl-L-arginine + H+ + CoA | cytosol | 2.3.1.109 | ECs4928 | -
r_SADH: Succinylarginine dihydrolase | N2-Succinyl-L-arginine + 2 H2O + 2 H+ => 2 Ammonium + CO2 + N2-Succinyl-L-ornithine | cytosol | 2.6.1.69 | ECs4917 | -
r_ORNDC: Ornithine Decarboxylase | Ornithine + H+ => CO2 + Putrescine | cytosol | 4.1.1.17 | (ECs3841) or (ECs0721) | -
r_ADMDC: adenosylmethionine decarboxylase | H+ + S-Adenosyl-L-methionine => CO2 + S-Adenosylmethioninamine | cytosol | 4.1.1.50 | ECs3524 | -
r_AMPTASEPG: aminopeptidase (pro-gly) | L-Prolinylglycine + H2O => L-Proline + Glycine | cytosol | 3.4.11.2 | (ECs5237) or (ECs0264) or (ECs1015) or (ECs3389) | -
r_ARGDCPP: arginine decarboxylase | L-Arginine + H+ => CO2 + Agmatine | periplasm | 4.1.1.19 | ECs3814 | -
r_CBPS: carbamoyl-phosphate synthase (glutamine-hydrolysing) | H2O + Bicarbonate + L-Glutamine + 2 ATP => L-Glutamate + 2 H+ + Phosphate + Carbamoyl phosphate + 2 ADP | cytosol | 6.3.5.5 | ECs0035 and ECs0036 | -